One subsystem of 07_mko_biomass_model (xinlia/BuildGEM), a genome-scale metabolic model of Methylomonas koyamae: 46 reactions.
The model file names no subsystems; reactions are grouped by the subsystem or pathway that their identifiers have in BiGG, VMH, KEGG or MetaCyc, so a group may be only a fragment of its pathway.

reaction | equation | compartment | EC | gene rule | PMID
Formaldehyde transport betweent p and c | Formaldehyde [periplasm] ⇌ Formaldehyde [cytosol] | several | - | - | -
Nitrate transport in via proton symport (periplasm) | Nitrate [periplasm] + H+ [periplasm] ⇌ Nitrate [cytosol] + H+ [cytosol] | several | - | - | -
Nitrite transport in via proton symport | H+ [cytosol] + Nitrite [cytosol] ⇌ H+ [periplasm] + Nitrite [periplasm] | several | - | - | -
Nitrite transport (e to p) | Nitrite [extracellular space] ⇌ Nitrite [periplasm] | several | - | - | -
N2O transport (e to p) | Nitrous oxide [extracellular space] ⇌ Nitrous oxide [periplasm] | several | - | - | -
N2O transport (c to p) | Nitrous oxide [cytosol] ⇌ Nitrous oxide [periplasm] | several | - | - | -
NO transport (e to p) | Nitric oxide [extracellular space] ⇌ Nitric oxide [periplasm] | several | - | - | -
NO transport (c to p) | Nitric oxide [cytosol] ⇌ Nitric oxide [periplasm] | several | - | - | -
H+ transport (e to p) | H+ [extracellular space] ⇌ H+ [periplasm] | several | - | - | -
H+ transport (c to p) | H+ [cytosol] ⇌ H+ [periplasm] | several | - | - | -
N2 transport (e to p) | Nitrogen [extracellular space] ⇌ Nitrogen [periplasm] | several | - | - | -
N2 transport (c to p) | Nitrogen [cytosol] ⇌ Nitrogen [periplasm] | several | - | - | -
Formate transport (e to p) | Formate [extracellular space] ⇌ Formate [periplasm] | several | - | - | -
Formate transport (c to p) | Formate [cytosol] ⇌ Formate [periplasm] | several | - | - | -
Phosphate transport (c to p) | Phosphate [cytosol] ⇌ Phosphate [periplasm] | several | - | - | -
Phosphate transport (e to p) | Phosphate [extracellular space] ⇌ Phosphate [periplasm] | several | - | - | -
O2 transport (c to p) | O2 [cytosol] ⇌ O2 [periplasm] | several | - | - | -
O2 transport (e to p) | O2 [extracellular space] ⇌ O2 [periplasm] | several | - | - | -
Ammonia transport (e to p) | Ammonium [extracellular space] ⇌ Ammonium [periplasm] | several | - | - | -
Ammonia transport (c to p) | Ammonium [cytosol] ⇌ Ammonium [periplasm] | several | - | - | -
CO2 transport (c to p) | CO2 [cytosol] ⇌ CO2 [periplasm] | several | - | - | -
CO2 transport (e to p) | CO2 [extracellular space] ⇌ CO2 [periplasm] | several | - | - | -
H2O transport (c to p) | H2O [cytosol] ⇌ H2O [periplasm] | several | - | - | -
H2O transport (e to p) | H2O [extracellular space] ⇌ H2O [periplasm] | several | - | - | -
CH4 transport (c to p) | Methane [cytosol] ⇌ Methane [periplasm] | several | - | - | -
CH4 transport (e to p) | Methane [extracellular space] ⇌ Methane [periplasm] | several | - | - | -
PYR transport (c to p) | Pyruvate [cytosol] ⇌ Pyruvate [periplasm] | several | - | - | -
PYR transport (e to p) | Pyruvate [extracellular space] ⇌ Pyruvate [periplasm] | several | - | - | -
MEOH transport (c to p) | Methanol [cytosol] ⇌ Methanol [periplasm] | several | - | - | -
MEOH transport (e to p) | Methanol [extracellular space] ⇌ Methanol [periplasm] | several | - | - | -
AC transport (c to p) | Acetate [cytosol] ⇌ Acetate [periplasm] | several | - | - | -
AC transport (p to e) | Acetate [extracellular space] ⇌ Acetate [periplasm] | several | - | - | -
SUCC transport (c to p) | Succinate [cytosol] ⇌ Succinate [periplasm] | several | - | - | -
SUCC transport (p to e) | Succinate [extracellular space] ⇌ Succinate [periplasm] | several | - | - | -
LAC transport (c to p) | D-Lactate [cytosol] ⇌ D-Lactate [periplasm] | several | - | - | -
LAC transport (p to e) | D-Lactate [extracellular space] ⇌ D-Lactate [periplasm] | several | - | - | -
GLYC transport (p to e) | Glycerol [extracellular space] ⇌ Glycerol [periplasm] | several | - | - | -
GLYC transport (c to p) | Glycerol [cytosol] ⇌ Glycerol [periplasm] | several | - | - | -
Magnesium transport (p to e) | Magnesium [periplasm] ⇌ Magnesium [extracellular space] | several | - | - | -
Magnesium transport (p to c) | Magnesium [periplasm] ⇌ Magnesium [cytosol] | several | - | - | -
Calcium transport (p to e) | Calcium [periplasm] ⇌ Calcium [extracellular space] | several | - | - | -
Calcium transport (p to c) | Calcium [periplasm] ⇌ Calcium [cytosol] | several | - | - | -
H2 transport | Hydrogen [extracellular space] ⇌ Hydrogen [cytosol] | several | - | - | -
Cobalt2 transport | Co2+ [extracellular space] ⇌ Co2+ [cytosol] | several | - | - | -
Cu transport | Copper [extracellular space] ⇌ Copper [cytosol] | several | - | - | -
Fe transport | Fe2+ [extracellular space] ⇌ Fe2+ [cytosol] | several | - | - | -

Subsystem: Transport